Eicosanoid metabolism in Homo sapiens
Subsystem of blankName (saracardoso/Metabolic_Models), a genome-scale metabolic model of Homo sapiens. It holds 30 reactions and 32 genes.

- arachidonate + O2 → 12(R)-HPETE in the cytosol. MAR08545 (EC 1.13.11.-), encoded by ALOX12B.
- (13E)-11alpha-hydroxy-9,15-dioxoprost-13-enoate + H+ + NADPH ⇌ NADP+ + prostaglandin E1 in the cytosol. MAR08546, encoded by DHRS4 or CBR1 or CBR3.
- H2O + leukotriene C4 → glycine + leukotriene F4 in the cytosol. MAR08547, no gene assigned. Closed in the default model.
- H2O + LTD4 ⇌ glycine + leukotriene E4 in the cytosol. MAR08552, no gene assigned.
- H2O + leukotriene F4 ⇌ glutamate + leukotriene E4 in the cytosol. MAR08549, no gene assigned.
- GSH + leukotriene A4 → leukotriene C4 in the endoplasmic reticulum. MAR08550 (EC 4.4.1.20), encoded by LTC4S. Closed in the default model.
- H2O + leukotriene C4 → glutamate + LTD4 in the endoplasmic reticulum. MAR08548 (EC 2.3.2.2), encoded by GGT5 or GGT1 or GGTLC2 or GGT7 or GGT2P or GGTLC1 or GGT6. Closed in the default model.
- arachidonate + H+ + NADPH + O2 → 12-hydroxy-arachidonate + H2O + NADP+ in the endoplasmic reticulum. MAR08554 (EC 1.14.14.1), encoded by CYP2F1.
- arachidonate + H+ + NADPH + O2 → 18-hydroxy-arachidonate + H2O + NADP+ in the endoplasmic reticulum. MAR08555 (EC 1.14.14.1), encoded by CYP4F8.
- arachidonate + H+ + NADPH + O2 → 10-HETE + H2O + NADP+ in the endoplasmic reticulum. MAR08556 (EC 1.14.14.1), encoded by CYP4F12.
- arachidonate + H+ + NADPH + 2 O2 → H2O + NADP+ + prostaglandin H2 in the cytosol. MAR08557 (EC 1.14.99.1), encoded by PTGS2 or PTGS1. Closed in the default model.
- arachidonate + H+ + NADPH + 2 O2 → H2O + NADP+ + prostaglandin H2 in the endoplasmic reticulum. MAR08558 (EC 1.14.99.1), encoded by PTGS2 or PTGS1. Closed in the default model.
- prostaglandin D2 ⇌ prostaglandin H2 in the endoplasmic reticulum. MAR08559 (EC 5.3.99.2), encoded by PTGDS or HPGDS.
- prostaglandin E2 → prostaglandin H2 in the endoplasmic reticulum. MAR08560 (EC 5.3.99.3), encoded by PTGES3 or PTGES2 or PTGES. Closed in the default model.
- 20-OH-LTB4 + O2 → 20-COOH-LTB4 + H+ + H2O in the endoplasmic reticulum. MAR08561, no gene assigned. Closed in the default model.
- 20-OH-LTB4 + NADPH + 1.5 O2 → 20-COOH-LTB4 + 2 H2O + NADP+ in the endoplasmic reticulum. Cytochrome P450 Leukotriene B4, no gene assigned. PMID 11160764, 2172735, 3001504. Closed in the default model.
- prostaglandin E2 → H2O + prostaglandin A2 in the mitochondria. RE2078M, no gene assigned. PMID 10200320, 234423. Closed in the default model.
- 6,7-dihydro-5-oxo-12-epi-LTB4 + ATP + CoA ⇌ 5-oxo-12(R)-hydroxy-eicosa-(8E,10E,14Z)-trienoyl-CoA + AMP + PPi in the mitochondria. Long-Chain-Fatty-Acid- Coenzyme A Ligase (EC 6.2.1.3), encoded by ACSL4 or ACSL3 or ACSL1 or ACSL6 or ACSL5. PMID 9784915.
- 6,7-dihydro-5-oxo-12-epi-LTB4 + ATP + CoA ⇌ 5-oxo-12(R)-hydroxy-eicosa-(8E,10E,14Z)-trienoyl-CoA + AMP + PPi in the endoplasmic reticulum. Long-Chain-Fatty-Acid- Coenzyme A Ligase (EC 6.2.1.3), encoded by ACSL4 or ACSL3 or SLC27A2 or ACSL1 or ACSL6 or ACSL5. PMID 9784915.
- 6,7-dihydro-5-oxo-12-epi-LTB4 + ATP + CoA ⇌ 5-oxo-12(R)-hydroxy-eicosa-(8E,10E,14Z)-trienoyl-CoA + AMP + PPi in the peroxisome. Long-Chain-Fatty-Acid- Coenzyme A Ligase (EC 6.2.1.3), encoded by ACSL4 or ACSL3 or SLC27A2 or ACSL1 or ACSL6 or ACSL5. PMID 9784915.
- prostaglandin J2 → delta-12-prostaglandin J2 in the endoplasmic reticulum. RE3421R, no gene assigned. PMID 11786541, 8521498. Closed in the default model.
- 10,11-dihydro-12-epi-LTB4 + H+ + NADPH + O2 → 20-OH-10,11-dihydro-LTB4 + H2O + NADP+ in the cytosol. Leukotriene-B4 20-Monooxygenase (EC 1.14.13.30), no gene assigned. PMID 8244977, 9862787. Closed in the default model.
- H+ + NADPH + O2 + 10,11-dihydro-12-epi-LTB4 → 20-OH-10,11-dihydro-LTB4 + H2O + NADP+ in the endoplasmic reticulum. Leukotriene-B4 20-Monooxygenase (EC 1.14.13.30), encoded by CYP4F22 or CYP4F2 or CYP4F3. PMID 8244977, 9862787.
- 10,11-dihydro-12-epi-LTB4 + ATP + CoA ⇌ 10,11-dihydro-LTB4-CoA + AMP + PPi in the mitochondria. Long-Chain-Fatty-Acid- Coenzyme A Ligase (EC 6.2.1.3), encoded by ACSL4 or ACSL3 or ACSL1 or ACSL6 or ACSL5. PMID 9784915.
- ATP + CoA + 10,11-dihydro-12-epi-LTB4 ⇌ 10,11-dihydro-LTB4-CoA + AMP + PPi in the endoplasmic reticulum. Long-Chain-Fatty-Acid- Coenzyme A Ligase (EC 6.2.1.3), encoded by ACSL4 or ACSL3 or SLC27A2 or ACSL1 or ACSL6 or ACSL5. PMID 9784915.
- 10,11-dihydro-12-epi-LTB4 + ATP + CoA ⇌ 10,11-dihydro-LTB4-CoA + AMP + PPi in the peroxisome. Long-Chain-Fatty-Acid- Coenzyme A Ligase (EC 6.2.1.3), encoded by ACSL4 or ACSL3 or SLC27A2 or ACSL1 or ACSL6 or ACSL5. PMID 9784915.
- 3 arachidonate + 5 H+ + 5 O2- → 3 12-peroxy-(5Z,8Z,10E,14Z)-eicosatetraenoate + 4 H2O in the cytosol. RE3452C, no gene assigned. PMID 2123555. Closed in the default model.
- 15(S)-HPETE → 15(S)-HEPE + H2O in the cytosol. RE3490C (EC 3.1.2.2), no gene assigned. PMID 11034610. Closed in the default model.
- NAD+ + prostaglandin F2alpha ⇌ H+ + NADH + 15-Keto-Prostaglandin F2A in the cytosol. Formation of 15-Keto-Prostaglandin F2A (EC 1.1.1.141, 1.1.1.196), encoded by HPGD. PMID 21962087.
- H2O + thromboxane A2 ⇌ thromboxane B2 in the cytosol. Formation of Thromboxane B2, no gene assigned. PMID 21962087.